Transport, extracellular in Streptococcus agalactiae GB00097 (part 3 of 3)
Subsystem of AGORA2 Streptococcus agalactiae GB00097, a genome-scale metabolic model of Streptococcus agalactiae GB00097, version 2.01. It holds 466 reactions and 129 genes.

reaction | equation | compartment | EC | gene rule | PMID
NVERPte: beta-glucuronidase reaction product export Norverapamil | Norverapamil [cytosol] => Norverapamil [extracellular space] | several | - | - | -
N_OH_PHTN_GLCt2: Glucuronate transport in via proton symport N-Hydroxylated Phenacetin Glucuronide | N-Hydroxylated Phenacetin Glucuronide [extracellular space] + proton [extracellular space] => N-Hydroxylated Phenacetin Glucuronide [cytosol] + proton [cytosol] | several | - | - | -
N_OH_PHTNte: beta-glucuronidase reaction product export N-Hydroxylated Phenacetin | N-Hydroxylated Phenacetin [cytosol] => N-Hydroxylated Phenacetin [extracellular space] | several | - | - | -
O2t5i: O2 transport in via diffusion | O2 [extracellular space] => O2 [cytosol] | several | - | - | -
ODSM_EGLTMN_GLCt2: Glucuronate transport in via proton symport O-Desmethylepigalantamine Glucuronide | proton [extracellular space] + O-Desmethylepigalantamine Glucuronide [extracellular space] => proton [cytosol] + O-Desmethylepigalantamine Glucuronide [cytosol] | several | - | - | -
ODSM_EGLTMNte: beta-glucuronidase reaction product export O-Desmethylepigalantamine | O-Desmethylepigalantamine [cytosol] => O-Desmethylepigalantamine [extracellular space] | several | - | - | -
ODSM_GLTMN_GLCt2: Glucuronate transport in via proton symport O-Desmethylgalantamine Glucuronide | proton [extracellular space] + O-Desmethylgalantamine Glucuronide [extracellular space] => proton [cytosol] + O-Desmethylgalantamine Glucuronide [cytosol] | several | - | - | -
ODSM_GLTMNte: beta-glucuronidase reaction product export O-Desmethylgalantamine | O-Desmethylgalantamine [cytosol] => O-Desmethylgalantamine [extracellular space] | several | - | - | -
OH_ETR_GLCt2: Glucuronate transport in via proton symport Etravarine Monohydroxylated Glucuronide (M7) | proton [extracellular space] + Etravarine Monohydroxylated Glucuronide (M7) [extracellular space] => proton [cytosol] + Etravarine Monohydroxylated Glucuronide (M7) [cytosol] | several | - | - | -
OH_ETRte: beta-glucuronidase reaction product export Etravarine Monohydroxylated (M1  M2  M3) | Etravarine Monohydroxylated (M1, M2, M3) [cytosol] => Etravarine Monohydroxylated (M1, M2, M3) [extracellular space] | several | - | - | -
OH_PBL_GLCt2: Glucuronate transport in via proton symport Phenobarbital O-Glucuronide | proton [extracellular space] + Phenobarbital O-Glucuronide [extracellular space] => proton [cytosol] + Phenobarbital O-Glucuronide [cytosol] | several | - | - | -
OH_PBLte: beta-glucuronidase reaction product export P-Hydroxyphenobarbital | P-Hydroxyphenobarbital [cytosol] => P-Hydroxyphenobarbital [extracellular space] | several | - | - | -
PHEt2r: L-phenylalanine reversible transport via proton symport | proton [extracellular space] + L-phenylalanine [extracellular space] <=> proton [cytosol] + L-phenylalanine [cytosol] | several | - | - | -
PHPPA_GLCt2: Glucuronate transport in via proton symport 3-(3-Hydroxyphenyl)Propionate Glucuronide | proton [extracellular space] + 3-(3-Hydroxyphenyl)Propionate Glucuronide [extracellular space] => proton [cytosol] + 3-(3-Hydroxyphenyl)Propionate Glucuronide [cytosol] | several | - | - | -
PHPPAte: beta-glucuronidase reaction product export 3-(3-hydroxyphenyl)propionate | p-hydroxyphenylpropionic acid [cytosol] => p-hydroxyphenylpropionic acid [extracellular space] | several | - | - | -
PHTN_GLCt2: Glucuronate transport in via proton symport Phenacetin Glucuronide | proton [extracellular space] + Phenacetin Glucuronide [extracellular space] => proton [cytosol] + Phenacetin Glucuronide [cytosol] | several | - | - | -
PIabc: phosphate transport via ABC system | ATP [cytosol] + Water [cytosol] + hydrogenphosphate [extracellular space] => ADP [cytosol] + proton [cytosol] + 2 hydrogenphosphate [cytosol] | several | 3.6.3.27 | (SAG0310_RS117840 or SAG0310_RS117835 or SAG0310_RS114270) and (SAG0310_RS117845 or SAG0310_RS114265) and (SAG0310_RS117850 or SAG0310_RS114260) and (SAG0310_RS117855 or SAG0310_RS114255) | -
PNTOabc: Pantothenate transport via ECF transporter | ATP [cytosol] + Water [cytosol] + (R)-Pantothenate [extracellular space] => ADP [cytosol] + proton [cytosol] + hydrogenphosphate [cytosol] + (R)-Pantothenate [cytosol] | several | - | - | -
PROB_GLCt2: Glucuronate transport in via proton symport Probenecid Acyl Beta-D-Glucuronide | proton [extracellular space] + Probenecid Acyl Beta-D-Glucuronide [extracellular space] => proton [cytosol] + Probenecid Acyl Beta-D-Glucuronide [cytosol] | several | - | - | -
PROBte: beta-glucuronidase reaction product export Probenecid | Probenecid [cytosol] => Probenecid [extracellular space] | several | - | - | -
PRONT_GLCt2: Glucuronate transport in via proton symport Prontosil Glucuronide | proton [extracellular space] + Prontosil Glucuronide [extracellular space] => proton [cytosol] + Prontosil Glucuronide [cytosol] | several | - | - | -
PRONTte: beta-glucuronidase reaction product export Prontosil | Prontosil [cytosol] => Prontosil [extracellular space] | several | - | - | -
PROPL_GLCt2: Glucuronate transport in via proton symport Propranolol Glucuronide | proton [extracellular space] + Propranolol Glucuronide [extracellular space] => proton [cytosol] + Propranolol Glucuronide [cytosol] | several | - | - | -
PROPLte: beta-glucuronidase reaction product export Propranolol | Propranolol [cytosol] => Propranolol [extracellular space] | several | - | - | -
PROabc: L-proline transport via ABC system | ATP [cytosol] + Water [cytosol] + L-proline [extracellular space] => ADP [cytosol] + proton [cytosol] + hydrogenphosphate [cytosol] + L-proline [cytosol] | several | - | SAG0310_RS115385 or SAG0310_RS0110400 | -
PRX_MII_GLCt2: Glucuronate transport in via proton symport Paroxetine Mii Glucuronide | proton [extracellular space] + Paroxetine Mii Glucuronide [extracellular space] => proton [cytosol] + Paroxetine Mii Glucuronide [cytosol] | several | - | - | -
PRX_MIIte: beta-glucuronidase reaction product export Paroxetine Mii | Paroxetine Mii [cytosol] => Paroxetine Mii [extracellular space] | several | - | - | -
PRX_MI_GLCt2: Glucuronate transport in via proton symport Paroxetine Mi Glucuronide | proton [extracellular space] + Paroxetine Mi Glucuronide [extracellular space] => proton [cytosol] + Paroxetine Mi Glucuronide [cytosol] | several | - | - | -
PRX_MIte: beta-glucuronidase reaction product export Paroxetine Mi | Paroxetine Mi [cytosol] => Paroxetine Mi [extracellular space] | several | - | - | -
PTRCabc: Putrescine-ABC transport | ATP [cytosol] + Water [cytosol] + Putrescine [extracellular space] => ADP [cytosol] + proton [cytosol] + hydrogenphosphate [cytosol] + Putrescine [cytosol] | several | 3.6.3.31 | unknown gene and SAG0310_RS118360 and SAG0310_RS118370 and SAG0310_RS118365 and unknown gene and SAG0310_RS118355 and unknown gene | -
PTVSTGLUCt2: Glucuronate transport in via proton symport pitavastatin-glucuronide | proton [extracellular space] + pitavastatin-glucuronide [extracellular space] => proton [cytosol] + pitavastatin-glucuronide [cytosol] | several | - | - | -
PTVSTte: beta-glucuronidase reaction product export pitavastatin | pitavastatin [cytosol] => pitavastatin [extracellular space] | several | - | - | -
PVSGLUCt2: Glucuronate transport in via proton symport pravastatin glucuronide | proton [extracellular space] + pravastatin glucuronide [extracellular space] => proton [cytosol] + pravastatin glucuronide [cytosol] | several | - | - | -
PVSte: beta-glucuronidase reaction product export pravastatin | pravastatin [cytosol] => pravastatin [extracellular space] | several | - | - | -
Q8abc: Ubiquinone-8 uptake via ABC transporter | ATP [cytosol] + Water [cytosol] + Ubiquinone-8 [extracellular space] => ADP [cytosol] + proton [cytosol] + hydrogenphosphate [cytosol] + Ubiquinone-8 [cytosol] | several | - | - | -
R406_GLCt2: Glucuronate transport in via proton symport Lactam N-Glucuronide Of R406 | proton [extracellular space] + Lactam N-Glucuronide Of R406 [extracellular space] => proton [cytosol] + Lactam N-Glucuronide Of R406 [cytosol] | several | - | - | -
R406te: beta-glucuronidase reaction product export R406 | R406 [cytosol] => R406 [extracellular space] | several | - | - | -
R529_GLCt2: Glucuronate transport in via proton symport Glucuronide R529 | proton [extracellular space] + Glucuronide R529 [extracellular space] => proton [cytosol] + Glucuronide R529 [cytosol] | several | - | - | -
R529te: beta-glucuronidase reaction product export R529 | R529 [cytosol] => R529 [extracellular space] | several | - | - | -
REGFNBte: beta-glucuronidase reaction product export regorafenib | Regorafenib [cytosol] => Regorafenib [extracellular space] | several | - | - | -
REP_GLCt2: Glucuronate transport in via proton symport Repaglinide Acyl-Beta-D-Glucuronide | proton [extracellular space] + Repaglinide Acyl-Beta-D-Glucuronide [extracellular space] => proton [cytosol] + Repaglinide Acyl-Beta-D-Glucuronide [cytosol] | several | - | - | -
REPte: beta-glucuronidase reaction product export Repaglinide | Repaglinide [cytosol] => Repaglinide [extracellular space] | several | - | - | -
RIBFLVt2r: riboflavin transport in via proton symport reversible | proton [extracellular space] + Riboflavin [extracellular space] <=> proton [cytosol] + Riboflavin [cytosol] | several | - | SAG0310_RS116570 | -
RPN_104557_CB_GLCt2: Glucuronate transport in via proton symport SKF 104557 Carbamyl Glucuronide | proton [extracellular space] + SKF 104557 Carbamyl Glucuronide [extracellular space] => proton [cytosol] + SKF 104557 Carbamyl Glucuronide [cytosol] | several | - | - | -
RPN_104557te: beta-glucuronidase reaction product export SKF 104557  (N-Despropyl Ropinirole) | SKF 104557 (N-Despropyl Ropinirole) [cytosol] => SKF 104557 (N-Despropyl Ropinirole) [extracellular space] | several | - | - | -
RPN_96990_GLCt2: Glucuronate transport in via proton symport SKF 96990 Glucuronide | proton [extracellular space] + SKF 96990 Glucuronide [extracellular space] => proton [cytosol] + SKF 96990 Glucuronide [cytosol] | several | - | - | -
RPN_96990te: beta-glucuronidase reaction product export SKF 96990 | SKF 96990 [cytosol] => SKF 96990 [extracellular space] | several | - | - | -
RPN_OH_GLCt2: Glucuronate transport in via proton symport SKF 89124 Glucuronide | proton [extracellular space] + SKF 89124 Glucuronide [extracellular space] => proton [cytosol] + SKF 89124 Glucuronide [cytosol] | several | - | - | -
RPN_OHte: beta-glucuronidase reaction product export Hydroxy Ropinirole | Hydroxy Ropinirole [cytosol] => Hydroxy Ropinirole [extracellular space] | several | - | - | -
RSVGLUCt2: Glucuronate transport in via proton symport rosuvastatin-glucuronide | proton [extracellular space] + rosuvastatin-glucuronide [extracellular space] => proton [cytosol] + rosuvastatin-glucuronide [cytosol] | several | - | - | -
RSVte: beta-glucuronidase reaction product export rosuvastatin | rosuvastatin [cytosol] => rosuvastatin [extracellular space] | several | - | - | -
R_6OH_WARF_GLCt2: Glucuronate transport in via proton symport R-6-Hydroxywarfarin Glucuronate | R-6-Hydroxywarfarin Glucuronate [extracellular space] + proton [extracellular space] => R-6-Hydroxywarfarin Glucuronate [cytosol] + proton [cytosol] | several | - | - | -
R_6OH_WARFte: beta-glucuronidase reaction product export R-6-Hydroxywarfarin | R-6-Hydroxywarfarin [cytosol] => R-6-Hydroxywarfarin [extracellular space] | several | - | - | -
R_7OH_WARF_GLCt2: Glucuronate transport in via proton symport R-7-Hydroxy Warfarin Glucuronate | R-7-Hydroxy Warfarin Glucuronate [extracellular space] + proton [extracellular space] => R-7-Hydroxy Warfarin Glucuronate [cytosol] + proton [cytosol] | several | - | - | -
R_7OH_WARFte: beta-glucuronidase reaction product export R-7-Hydroxywarfarin | R-7-Hydroxywarfarin [cytosol] => R-7-Hydroxywarfarin [extracellular space] | several | - | - | -
R_8OH_WARF_GLCt2: Glucuronate transport in via proton symport R-8-Hydroxywarfarin Glucuronate | R-8-Hydroxywarfarin Glucuronate [extracellular space] + proton [extracellular space] => R-8-Hydroxywarfarin Glucuronate [cytosol] + proton [cytosol] | several | - | - | -
R_8OH_WARFte: beta-glucuronidase reaction product export R-8-Hydroxywarfarin | R-8-Hydroxywarfarin [cytosol] => R-8-Hydroxywarfarin [extracellular space] | several | - | - | -
SALCpts: salicin transport via PEP:Pyr PTS | Phosphoenolpyruvate [cytosol] + Salicin [extracellular space] => Pyruvate [cytosol] + Salicin 6-phosphate [cytosol] | several | - | SAG0310_RS116270 and SAG0310_RS116115 and SAG0310_RS116115 and unknown gene and SAG0310_RS116115 | -
SBTpts: D sorbitol transport via PEPPyr PTS | Phosphoenolpyruvate [cytosol] + D-glucitol [extracellular space] => Pyruvate [cytosol] + D-Sorbitol 6-phosphate [cytosol] | several | - | unknown genes and SAG0310_RS116270 | -
SB_611855te: beta-glucuronidase reaction product export Sb-611855 (Intermediate Of M3) | Sb-611855 (Intermediate Of M3) [cytosol] => Sb-611855 (Intermediate Of M3) [extracellular space] | several | - | - | -
SB_Yte: beta-glucuronidase reaction product export Sb_Y (Intermediate Of M4) | Sb_Y (Intermediate Of M4) [cytosol] => Sb_Y (Intermediate Of M4) [extracellular space] | several | - | - | -
SCH_488128t2: Glucuronate transport in via proton symport SCH 488128 | proton [extracellular space] + SCH 488128 [extracellular space] => proton [cytosol] + SCH 488128 [cytosol] | several | - | - | -
SCH_57871_GLCt2: Glucuronate transport in via proton symport SCH 57871 Glucuronide | proton [extracellular space] + SCH 57871 Glucuronide [extracellular space] => proton [cytosol] + SCH 57871 Glucuronide [cytosol] | several | - | - | -
SCH_57871te: beta-glucuronidase reaction product export SCH 57871 | SCH 57871 [cytosol] => SCH 57871 [extracellular space] | several | - | - | -
SERt2r: L-serine reversible transport via proton symport | proton [extracellular space] + L-serine [extracellular space] <=> proton [cytosol] + L-serine [cytosol] | several | - | - | -
SFND_1689_GLCt2: Glucuronate transport in via proton symport Nw 1689 Acyl Glucuronide | proton [extracellular space] + Nw 1689 Acyl Glucuronide [extracellular space] => proton [cytosol] + Nw 1689 Acyl Glucuronide [cytosol] | several | - | - | -
SFND_1689te: beta-glucuronidase reaction product export Nw 1689 (N-Dealkylated Safinamide) | Nw 1689 (N-Dealkylated Safinamide) [cytosol] => Nw 1689 (N-Dealkylated Safinamide) [extracellular space] | several | - | - | -
SFTZ_GLCt2: Glucuronate transport in via proton symport Sulfathiazole Glucuronide | proton [extracellular space] + Sulfathiazole Glucuronide [extracellular space] => proton [cytosol] + Sulfathiazole Glucuronide [cytosol] | several | - | - | -
SFTZte: beta-glucuronidase reaction product export Sulfathiazole | Sulfathiazole [cytosol] => Sulfathiazole [extracellular space] | several | - | - | -
SIMVGLUCt2: Glucuronate transport in via proton symport simvastatin-acyl-glucuronide | proton [extracellular space] + simvastatin-acyl-glucuronide [extracellular space] => proton [cytosol] + simvastatin-acyl-glucuronide [cytosol] | several | - | - | -
SMAP_GLCt2: Glucuronate transport in via proton symport 2-Sulfamoylacetylphenol Glucuronide | proton [extracellular space] + 2-Sulfamoylacetylphenol Glucuronide [extracellular space] => proton [cytosol] + 2-Sulfamoylacetylphenol Glucuronide [cytosol] | several | - | - | -
SMAPte: beta-glucuronidase reaction product export 2-Sulfamoylacetylphenol | 2-Sulfamoylacetylphenol [cytosol] => 2-Sulfamoylacetylphenol [extracellular space] | several | - | - | -
SMVACIDte: beta-glucuronidase reaction product export simvastatin dihydroxy acid form | simvastatin dihydroxy acid form [cytosol] => simvastatin dihydroxy acid form [extracellular space] | several | - | - | -
SN38Gt2: Glucuronate transport in via proton symport SN38 glucuronide | proton [extracellular space] + SN38 glucuronide [extracellular space] => proton [cytosol] + SN38 glucuronide [cytosol] | several | - | - | -
SN38te: beta-glucuronidase reaction product export SN-38 (active metabolite of irinotecan) | SN-38 [cytosol] => SN-38 [extracellular space] | several | - | - | -
SO4t2: sulfate transport in via proton symport | proton [extracellular space] + sulfate [extracellular space] <=> proton [cytosol] + sulfate [cytosol] | several | - | - | -
SPMDabc: spermidine transport via ABC system | ATP [cytosol] + Water [cytosol] + Spermidine [extracellular space] => ADP [cytosol] + proton [cytosol] + hydrogenphosphate [cytosol] + Spermidine [cytosol] | several | 3.6.3.31 | unknown gene and SAG0310_RS118365 and SAG0310_RS118355 and unknown genes and SAG0310_RS118360 and SAG0310_RS118370 | -
SPZ_GLCt2: Glucuronate transport in via proton symport Sulfinpyrazone Glucuronide | proton [extracellular space] + Sulfinpyrazone Glucuronide [extracellular space] => proton [cytosol] + Sulfinpyrazone Glucuronide [cytosol] | several | - | - | -
SPZ_SFN_GLCt2: Glucuronate transport in via proton symport Sulfinpyrazone Sulfone Glucuronide | proton [extracellular space] + Sulfinpyrazone Sulfone Glucuronide [extracellular space] => proton [cytosol] + Sulfinpyrazone Sulfone Glucuronide [cytosol] | several | - | - | -
SPZ_SFNte: beta-glucuronidase reaction product export Sulfinpyrazone Sulfone | Sulfinpyrazone Sulfone [cytosol] => Sulfinpyrazone Sulfone [extracellular space] | several | - | - | -
SPZte: beta-glucuronidase reaction product export Sulfinpyrazone | Sulfinpyrazone [cytosol] => Sulfinpyrazone [extracellular space] | several | - | - | -
STG_M3t2: Glucuronate transport in via proton symport Sitagliptin M3 (Ether Glucuronide Conjugate Of A Hydroxylated Derivative) | proton [extracellular space] + Sitagliptin M3 (Ether Glucuronide Conjugate Of A Hydroxylated Derivative) [extracellular space] => proton [cytosol] + Sitagliptin M3 (Ether Glucuronide Conjugate Of A Hydroxylated Derivative) [cytosol] | several | - | - | -
STG_M4t2: Glucuronate transport in via proton symport Sitagliptin M4 (N-Carbomyl Glucuronide Conjugate) | proton [extracellular space] + Sitagliptin M4 (N-Carbomyl Glucuronide Conjugate) [extracellular space] => proton [cytosol] + Sitagliptin M4 (N-Carbomyl Glucuronide Conjugate) [cytosol] | several | - | - | -
STGte: beta-glucuronidase reaction product export Sitagliptin | Sitagliptin [cytosol] => Sitagliptin [extracellular space] | several | - | - | -
SUCCt: Succinate transport via diffusion | Succinate [cytosol] <=> Succinate [extracellular space] | several | - | - | -
SUCpts: sucrose transport via PEP:Pyr PTS | Phosphoenolpyruvate [cytosol] + Sucrose [extracellular space] => Pyruvate [cytosol] + Sucrose 6-phosphate [cytosol] | several | 2.7.1.69 | unknown gene and SAG0310_RS113640 and SAG0310_RS116270 and SAG0310_RS113640 | -
S_4OH_WARF_GLCt2: Glucuronate transport in via proton symport S-4-Hydroxywarfarin Glucuronate | S-4-Hydroxywarfarin Glucuronate [extracellular space] + proton [extracellular space] => S-4-Hydroxywarfarin Glucuronate [cytosol] + proton [cytosol] | several | - | - | -
S_4OH_WARFte: beta-glucuronidase reaction product export S-4-Hydroxywarfarin | S-4-Hydroxywarfarin [cytosol] => S-4-Hydroxywarfarin [extracellular space] | several | - | - | -
S_6OH_WARF_GLCt2: Glucuronate transport in via proton symport S-6-Hydroxywarfarin Glucuronate | S-6-Hydroxywarfarin Glucuronate [extracellular space] + proton [extracellular space] => S-6-Hydroxywarfarin Glucuronate [cytosol] + proton [cytosol] | several | - | - | -
S_6OH_WARFte: beta-glucuronidase reaction product export S-6-Hydroxywarfarin | S-6-Hydroxywarfarin [cytosol] => S-6-Hydroxywarfarin [extracellular space] | several | - | - | -
TATt2: Glucuronate transport in via proton symport N-(2-Methyl-3-Chlorophenyl)-Anthranilic Acid | proton [extracellular space] + N-(2-Methyl-3-Chlorophenyl)-Anthranilic Acid [extracellular space] => proton [cytosol] + N-(2-Methyl-3-Chlorophenyl)-Anthranilic Acid [cytosol] | several | - | - | -
TGZ_GLCt2: Glucuronate transport in via proton symport Troglitazone Glucuronide | proton [extracellular space] + Troglitazone Glucuronide [extracellular space] => proton [cytosol] + Troglitazone Glucuronide [cytosol] | several | - | - | -
TGZte: beta-glucuronidase reaction product export Troglitazone | Troglitazone [cytosol] => Troglitazone [extracellular space] | several | - | - | -
THMabc: thiamine transport via ABC system | ATP [cytosol] + Water [cytosol] + Thiamin [extracellular space] => ADP [cytosol] + proton [cytosol] + hydrogenphosphate [cytosol] + Thiamin [cytosol] | several | - | 1154901.3.812.peg | -
THRt2r: L-threonine reversible transport via proton symport | proton [extracellular space] + L-threonine [extracellular space] <=> proton [cytosol] + L-threonine [cytosol] | several | - | - | -
THSACMPte: beta-glucuronidase reaction product export thiomethyl-sulphoxide-conjugate-acetaminophen | thiomethyl-sulphoxide-conjugate-acetaminophen [cytosol] => thiomethyl-sulphoxide-conjugate-acetaminophen [extracellular space] | several | - | - | -
TLF_A_1Ate: beta-glucuronidase reaction product export Tolfenamic Acid 1A | Tolfenamic Acid 1A [cytosol] => Tolfenamic Acid 1A [extracellular space] | several | - | - | -
TLF_A_1Bte: beta-glucuronidase reaction product export Tolfenamic Acid 1B | Tolfenamic Acid 1B [cytosol] => Tolfenamic Acid 1B [extracellular space] | several | - | - | -
TLF_A_1Xte: beta-glucuronidase reaction product export Tolfenamic Acid 1X | Tolfenamic Acid 1X [cytosol] => Tolfenamic Acid 1X [extracellular space] | several | - | - | -
TLF_A_2Ate: beta-glucuronidase reaction product export Tolfenamic Acid 2A | Tolfenamic Acid 2A [cytosol] => Tolfenamic Acid 2A [extracellular space] | several | - | - | -
TLF_A_2te: beta-glucuronidase reaction product export Tolfenamic Acid 2 | Tolfenamic Acid 2 [cytosol] => Tolfenamic Acid 2 [extracellular space] | several | - | - | -
TLF_A_3te: beta-glucuronidase reaction product export Tolfenamic Acid 3 | Tolfenamic Acid 3 [cytosol] => Tolfenamic Acid 3 [extracellular space] | several | - | - | -
TLF_A_4te: beta-glucuronidase reaction product export Tolfenamic Acid 4 | Tolfenamic Acid 4 [cytosol] => Tolfenamic Acid 4 [extracellular space] | several | - | - | -
TLF_A_M1t2: Glucuronate transport in via proton symport N-(2-Hydroxymethyl-3-Chlorophenyl)-Anthranilic Acid | proton [extracellular space] + N-(2-Hydroxymethyl-3-Chlorophenyl)-Anthranilic Acid [extracellular space] => proton [cytosol] + N-(2-Hydroxymethyl-3-Chlorophenyl)-Anthranilic Acid [cytosol] | several | - | - | -
TLF_A_M2t2: Glucuronate transport in via proton symport N-(2-Hydroxymethyl-3-Chloro-4-Hydroxyphenyl)-Anthranilic Acid | proton [extracellular space] + N-(2-Hydroxymethyl-3-Chloro-4-Hydroxyphenyl)-Anthranilic Acid [extracellular space] => proton [cytosol] + N-(2-Hydroxymethyl-3-Chloro-4-Hydroxyphenyl)-Anthranilic Acid [cytosol] | several | - | - | -
TLF_A_M3t2: Glucuronate transport in via proton symport N-(2-Formyl-3-Chlorophenyl) Anthranilic Acid | proton [extracellular space] + N-(2-Formyl-3-Chlorophenyl) Anthranilic Acid [extracellular space] => proton [cytosol] + N-(2-Formyl-3-Chlorophenyl) Anthranilic Acid [cytosol] | several | - | - | -
TLF_A_M4At2: Glucuronate transport in via proton symport Tolfenamic Acid M4A | proton [extracellular space] + Tolfenamic Acid M4A [extracellular space] => proton [cytosol] + Tolfenamic Acid M4A [cytosol] | several | - | - | -
TLF_A_M4t2: Glucuronate transport in via proton symport N-(2-Methyl-3- Chloro-4-Hydroxyphenyl)-Anthranilic Acid | proton [extracellular space] + N-(2-Methyl-3- Chloro-4-Hydroxyphenyl)-Anthranilic Acid [extracellular space] => proton [cytosol] + N-(2-Methyl-3- Chloro-4-Hydroxyphenyl)-Anthranilic Acid [cytosol] | several | - | - | -
TLF_A_M5At2: Glucuronate transport in via proton symport Tolfenamic Acid M5A | proton [extracellular space] + Tolfenamic Acid M5A [extracellular space] => proton [cytosol] + Tolfenamic Acid M5A [cytosol] | several | - | - | -
TLF_A_M5Bt2: Glucuronate transport in via proton symport Tolfenamic Acid M5B | proton [extracellular space] + Tolfenamic Acid M5B [extracellular space] => proton [cytosol] + Tolfenamic Acid M5B [cytosol] | several | - | - | -
TLF_A_M6t2: Glucuronate transport in via proton symport N-(2-Carboxy-3-Chlorophenyl)-Anthranilic Acid | proton [extracellular space] + N-(2-Carboxy-3-Chlorophenyl)-Anthranilic Acid [extracellular space] => proton [cytosol] + N-(2-Carboxy-3-Chlorophenyl)-Anthranilic Acid [cytosol] | several | - | - | -
TLF_A_M9t2: Glucuronate transport in via proton symport N-(2-Methyl-3-Chloro-4-Metoxyphenyl)-Anthranilic Acid | proton [extracellular space] + N-(2-Methyl-3-Chloro-4-Metoxyphenyl)-Anthranilic Acid [extracellular space] => proton [cytosol] + N-(2-Methyl-3-Chloro-4-Metoxyphenyl)-Anthranilic Acid [cytosol] | several | - | - | -
TLF_Ate: beta-glucuronidase reaction product export Tolfenamic Acid | Tolfenamic Acid [cytosol] => Tolfenamic Acid [extracellular space] | several | - | - | -
TLMS_GLCt2: Glucuronate transport in via proton symport Telmisartan Glucuronide | proton [extracellular space] + Telmisartan Glucuronide [extracellular space] => proton [cytosol] + Telmisartan Glucuronide [cytosol] | several | - | - | -
TLMSte: beta-glucuronidase reaction product export Telmisartan | Telmisartan [cytosol] => Telmisartan [extracellular space] | several | - | - | -
TMACMPte: beta-glucuronidase reaction product export thiomethyl-conjugate-acetaminophen | thiomethyl-conjugate-acetaminophen [cytosol] => thiomethyl-conjugate-acetaminophen [extracellular space] | several | - | - | -
TOLCP_AC_GLCt2: Glucuronate transport in via proton symport Tolcapone N-Acetyl Amino Glucuronide | proton [extracellular space] + Tolcapone N-Acetyl Amino Glucuronide [extracellular space] => proton [cytosol] + Tolcapone N-Acetyl Amino Glucuronide [cytosol] | several | - | - | -
TOLCP_ACte: beta-glucuronidase reaction product export Tolcapone N-Acetyl Amino Metabolite | Tolcapone N-Acetyl Amino Metabolite [cytosol] => Tolcapone N-Acetyl Amino Metabolite [extracellular space] | several | - | - | -
TOLCP_AM_GLCt2: Glucuronate transport in via proton symport Tolcapone Amine Glucuronide | proton [extracellular space] + Tolcapone Amine Glucuronide [extracellular space] => proton [cytosol] + Tolcapone Amine Glucuronide [cytosol] | several | - | - | -
TOLCP_AMte: beta-glucuronidase reaction product export Tolcapone Amine Derivative | Tolcapone Amine Derivative [cytosol] => Tolcapone Amine Derivative [extracellular space] | several | - | - | -
TOLCP_GLCt2: Glucuronate transport in via proton symport Tolcapone 3-Beta-D-Glucuronide | proton [extracellular space] + Tolcapone 3-Beta-D-Glucuronide [extracellular space] => proton [cytosol] + Tolcapone 3-Beta-D-Glucuronide [cytosol] | several | - | - | -
TOLCPte: beta-glucuronidase reaction product export Tolcapone?è | Tolcapone [cytosol] => Tolcapone [extracellular space] | several | - | - | -
TPNOHte: beta-glucuronidase reaction product export Tempol Hydroxylamine | Tempol Hydroxylamine [cytosol] => Tempol Hydroxylamine [extracellular space] | several | - | - | -
TPNO_1GLC_4Gt2: Glucuronate transport in via proton symport Tempol 1-O-Glucuronide And 4-O-Glucoside | proton [extracellular space] + Tempol 1-O-Glucuronide And 4-O-Glucoside [extracellular space] => proton [cytosol] + Tempol 1-O-Glucuronide And 4-O-Glucoside [cytosol] | several | - | - | -
TPNO_4GLCt2: Glucuronate transport in via proton symport Tempol 4-O-Glucuronide | proton [extracellular space] + Tempol 4-O-Glucuronide [extracellular space] => proton [cytosol] + Tempol 4-O-Glucuronide [cytosol] | several | - | - | -
TPNO_4Gte: beta-glucuronidase reaction product export Tempol 4-O-Glucoside | Tempol 4-O-Glucoside [cytosol] => Tempol 4-O-Glucoside [extracellular space] | several | - | - | -
TREpts: trehalose transport via PEP:Pyr PTS | Phosphoenolpyruvate [cytosol] + Trehalose [extracellular space] => Pyruvate [cytosol] + alpha,alpha-Trehalose 6-phosphate [cytosol] | several | 2.7.1.69 | SAG0310_RS111515 and unknown gene and SAG0310_RS116270 and SAG0310_RS111515 | -
TRPt2r: L-tryptophan reversible transport via proton symport | proton [extracellular space] + L-tryptophan [extracellular space] <=> proton [cytosol] + L-tryptophan [cytosol] | several | - | - | -
TSACMGLUCt2: Glucuronate transport in via proton symport thiomethyl-sulphoxide-acetaminophen-glucuronide | proton [extracellular space] + thiomethyl-sulphoxide-acetaminophen-glucuronide [extracellular space] => proton [cytosol] + thiomethyl-sulphoxide-acetaminophen-glucuronide [cytosol] | several | - | - | -
TYRt2r: L-tyrosine reversible transport via proton symport | proton [extracellular space] + L-tyrosine [extracellular space] <=> proton [cytosol] + L-tyrosine [cytosol] | several | - | - | -
URAt2: uracil transport in via proton symport | proton [extracellular space] + uracil [extracellular space] => proton [cytosol] + uracil [cytosol] | several | - | WP_000174081.1 or SAG0310_RS118515 | -
VALabc: L-valine transport via ABC system | ATP [cytosol] + Water [cytosol] + L-valine [extracellular space] => ADP [cytosol] + proton [cytosol] + hydrogenphosphate [cytosol] + L-valine [cytosol] | several | - | 1154901.3.1475_22.peg or 1154901.3.1476_23.peg or 1154901.3.1477_26.peg or 1154901.3.1478_25.peg or 1154901.3.1479_24.peg | -
VALt2r: L-valine reversible transport via proton symport | proton [extracellular space] + L-valine [extracellular space] <=> proton [cytosol] + L-valine [cytosol] | several | - | SAG0310_RS113365 or SAG0310_RS112615 | -
VALt4: L-Valine Transport in via Sodium Symport | Sodium [extracellular space] + L-valine [extracellular space] => Sodium [cytosol] + L-valine [cytosol] | several | - | 1154901.3.1424_27.peg | -
XANt2: xanthine transport in via proton symport | proton [extracellular space] + Xanthine [extracellular space] => proton [cytosol] + Xanthine [cytosol] | several | - | 1154901.3.389.peg | -
r2137: Major Facilitator(MFS) TCDB:2.A.1.14.6 | Chloride [extracellular space] <=> Chloride [cytosol] | several | - | SAG0310_RS117305 or SAG0310_RS118700 | -
t7ACZP: 7-Aminoclonazepam transport, reversible, hypothetical reaction | 7-Aminoclonazepam [extracellular space] <=> 7-Aminoclonazepam [cytosol] | several | - | - | -
tANZP: 7-Amino Nitrozepam transport, reversible, hypothetical reaction | 7-Amino Nitrozepam [extracellular space] <=> 7-Amino Nitrozepam [cytosol] | several | - | - | -
tCZP: Clonazepam transport, reversible, hypothetical reaction | Clonazepam [extracellular space] <=> Clonazepam [cytosol] | several | - | - | -
tDHNA: Transport of 1,4-Dihydroxy-2-naphthoate, hypothetical reaction | 1,4-Dihydroxy-2-naphthoate [extracellular space] <=> 1,4-Dihydroxy-2-naphthoate [cytosol] | several | - | - | -
tNCAP: Nitrosochloramphenicol transport, reversible, hypothetical reaction | Nitrosochloramphenicol [extracellular space] <=> Nitrosochloramphenicol [cytosol] | several | - | - | -
tNZP: Nitrazepam transport, reversible, hypothetical reaction | Nitrazepam, Benzalin, Neozepam [extracellular space] <=> Nitrazepam, Benzalin, Neozepam [cytosol] | several | - | - | -
CD2t6r: cadmium transport out via antiport, reversible | Cadmium [cytosol] + proton [extracellular space] + potassium [extracellular space] <=> Cadmium [extracellular space] + proton [cytosol] + potassium [cytosol] | several | - | SAG0310_RS118810 | -
Kt1r: potassium transport via uniport reversible (facilitated diffusion) | potassium [extracellular space] <=> potassium [cytosol] | several | - | - | -
Kt3: potassium proton antiporter irreversible | proton [extracellular space] + potassium [cytosol] => proton [cytosol] + potassium [extracellular space] | several | - | (SAG0310_RS113150 or SAG0310_RS113335) or (SAG0310_RS113340 or SAG0310_RS113145) | -
ZN2t4: Zinc transport out via antiport | proton [extracellular space] + potassium [extracellular space] + Zinc [cytosol] <=> proton [cytosol] + potassium [cytosol] + Zinc [extracellular space] | several | - | SAG0310_RS118810 | -
ZNabc: zinc transport via ABC system | ATP [cytosol] + Water [cytosol] + Zinc [extracellular space] => ADP [cytosol] + proton [cytosol] + hydrogenphosphate [cytosol] + Zinc [cytosol] | several | 3.6.3.5 | SAG0310_RS111665 and SAG0310_RS111660 and unknown gene | -
CHLPHNCLte: beta-glucuronidase reaction product export Chloramphenicol | Chloramphenicol [cytosol] => Chloramphenicol [extracellular space] | several | - | - | -
tCAP: Chloramphenicol transport, reversible, hypothetical reaction | Chloramphenicol [extracellular space] <=> Chloramphenicol [cytosol] | several | - | - | -
Cuabc: Copper transport via ABC system | ATP [cytosol] + Cu2+ [extracellular space] + Water [cytosol] => ADP [cytosol] + Cu2+ [cytosol] + proton [cytosol] + hydrogenphosphate [cytosol] | several | 3.6.3.4 | SAG0310_RS112370 | -
Cut1: Copper export via ATPase | ATP [cytosol] + Cu2+ [cytosol] + Water [cytosol] => ADP [cytosol] + Cu2+ [extracellular space] + proton [cytosol] + hydrogenphosphate [cytosol] | several | 3.6.3, 3.6.3.4 | SAG0310_RS112370 | -
HST_3_GLCt2: Glucuronate transport in via proton symport Hesperetin 3-O-Glucuronide (Aglycone Of Hesperidin) | proton [extracellular space] + Hesperetin 3-O-Glucuronide (Aglycone Of Hesperidin) [extracellular space] => proton [cytosol] + Hesperetin 3-O-Glucuronide (Aglycone Of Hesperidin) [cytosol] | several | - | - | -
HST_3_GLCte: beta-glucuronidase reaction product export Hesperetin 3-O-Glucuronide (Aglycone Of Hesperidin) | Hesperetin 3-O-Glucuronide (Aglycone Of Hesperidin) [cytosol] => Hesperetin 3-O-Glucuronide (Aglycone Of Hesperidin) [extracellular space] | several | - | - | -
HST_7_GLCt2: Glucuronate transport in via proton symport Hesperetin 7-O-Glucuronide (Aglycone Of Hesperidin) | proton [extracellular space] + Hesperetin 7-O-Glucuronide (Aglycone Of Hesperidin) [extracellular space] => proton [cytosol] + Hesperetin 7-O-Glucuronide (Aglycone Of Hesperidin) [cytosol] | several | - | - | -
HST_7_GLCte: beta-glucuronidase reaction product export Hesperetin 7-O-Glucuronide (Aglycone Of Hesperidin) | Hesperetin 7-O-Glucuronide (Aglycone Of Hesperidin) [cytosol] => Hesperetin 7-O-Glucuronide (Aglycone Of Hesperidin) [extracellular space] | several | - | - | -
MG2abc: magnesium transport via ABC system | ATP [cytosol] + Water [cytosol] + magnesium [extracellular space] => ADP [cytosol] + proton [cytosol] + magnesium [cytosol] + hydrogenphosphate [cytosol] | several | 3.6.3.2 | - | -
MGt5: magnesium transport in/out via permease (no H+) | magnesium [cytosol] <=> magnesium [extracellular space] | several | - | (WP_000812120.1 or QOR44_RS04195 [WP_000634649.1]) or (SAG0310_RS114780 or SAG0310_RS113715 or SAG0310_RS0110350) | -
RIBABCte: D-ribose transport out via ABC system | ATP [cytosol] + Water [cytosol] + D-ribose [cytosol] => ADP [cytosol] + proton [cytosol] + hydrogenphosphate [cytosol] + D-ribose [extracellular space] | several | - | SAG0310_RS119970 and SAG0310_RS119975 and SAG0310_RS119965 and SAG0310_RS119980 | -
RIBabc: D-ribose transport via ABC system | ATP [cytosol] + Water [cytosol] + D-ribose [extracellular space] => ADP [cytosol] + proton [cytosol] + hydrogenphosphate [cytosol] + D-ribose [cytosol] | several | 3.6.3.17 | SAG0310_RS119980 and SAG0310_RS119975 and SAG0310_RS119965 and SAG0310_RS119970 | -
TLF_A_M5t2: Glucuronate transport in via proton symport N-(2-Methyl-3-Chloro-5-Hydroxyphenyl)-Anthranilic Acid | proton [extracellular space] + N-(2-Methyl-3-Chloro-5-Hydroxyphenyl)-Anthranilic Acid [extracellular space] => proton [cytosol] + N-(2-Methyl-3-Chloro-5-Hydroxyphenyl)-Anthranilic Acid [cytosol] | several | - | - | -
TLF_A_M5te: beta-glucuronidase reaction product export N-(2-Methyl-3-Chloro-5-Hydroxyphenyl)-Anthranilic Acid | N-(2-Methyl-3-Chloro-5-Hydroxyphenyl)-Anthranilic Acid [cytosol] => N-(2-Methyl-3-Chloro-5-Hydroxyphenyl)-Anthranilic Acid [extracellular space] | several | - | - | -